iTpar (maureencarey/paradigm): Purine and Pyrimidine Biosynthesis
Organism: an organism or community that the file does not name
19 reactions and 1 gene.
The model file names no subsystems; reactions are grouped by the subsystem or pathway that their identifiers have in BiGG, VMH, KEGG or MetaCyc, so a group may be only a fragment of its pathway.

1. 3  5  cyclic nucleotide phosphodiesterase
   3 5 Cyclic CMP + H2O → CMP + H+  (cytoplasm)
   MetaNetX MNXR102424

2. Aspartate carbamoyltransferase, EC 2.1.3.2
   L-Aspartate + Carbamoyl phosphate → N-Carbamoyl-L-aspartate + H+ + Phosphate  (cytoplasm)
   Rhea 20016, 20014; KEGG R01397; MetaNetX MNXR96080

3. CTP synthase (glutamine), EC 6.3.4.2
   ATP + L-Glutamine + H2O + UTP → ADP + CTP + L-Glutamate + 2 H+ + Phosphate  (cytoplasm)
   Rhea 26427, 26428; KEGG R00573; MetaNetX MNXR96945

4. Dihydoorotic acid dehydrogenase (quinone8)
   (S)-Dihydroorotate + Ubiquinone-8 → Orotate + Ubiquinol-8  (cytoplasm)
   Rhea 28688, 28687; MetaNetX MNXR97418

5. 3  5  cyclic nucleotide phosphodiesterase
   3 5 Cyclic IMP + H2O → H+ + IMP  (cytoplasm)
   MetaNetX MNXR102423

6. IMP dehydrogenase, EC 1.1.1.205
   H2O + IMP + NAD+ → H+ + NADH + Xanthosine 5'-phosphate  (cytoplasm)
   Rhea 11709, 11710; KEGG R01130; MetaNetX MNXR100830

7. GMP synthase, EC 6.3.5.2
   ATP + Ammonium + Xanthosine 5'-phosphate → AMP + GMP + 2 H+ + Diphosphate  (cytoplasm)
   Rhea 18301, 18302; KEGG R01230; MetaNetX MNXR100383

8. GMP reductase, EC 1.7.1.7
   GMP + 2 H+ + NADPH → IMP + NADP+ + Ammonium  (cytoplasm)
   Rhea 17188, 17185; KEGG R01134; MetaNetX MNXR100382

9. Adenylosuccinate synthase, EC 6.3.4.4
   L-Aspartate + GTP + IMP → N6-(1,2-Dicarboxyethyl)-AMP + GDP + 2 H+ + Phosphate  (cytoplasm)
   Rhea 15755, 15753; KEGG R01135; MetaNetX MNXR95495

10. Adenylsuccinate lyase, EC 4.3.2.2
   N6-(1,2-Dicarboxyethyl)-AMP → AMP + Fumarate  (cytoplasm)
   Rhea 16853, 16856; KEGG R01083; MetaNetX MNXR95493

11. Guanylate kinase  GMPdATP, EC 2.7.4.8
   DATP + GMP → DADP + GDP  (cytoplasm)
   MetaNetX MNXR100145

12. GMP synthase, EC 6.3.5.2
   ATP + L-Glutamine + H2O + Xanthosine 5'-phosphate → AMP + L-Glutamate + GMP + 2 H+ + Diphosphate  (cytoplasm)
   Rhea 11682, 11681; KEGG R01231; MetaNetX MNXR100384

13. Adenylosuccinate lyase, EC 4.3.2.2
   (S)-2-[5-Amino-1-(5-phospho-D-ribosyl)imidazole-4-carboxamido]succinate → 5-Amino-1-(5-Phospho-D-ribosyl)imidazole-4-carboxamide + Fumarate  (cytoplasm)
   Rhea 23921, 23920; KEGG R04559; MetaNetX MNXR108966

14. Dihydroorotic acid (menaquinone-8)
   (S)-Dihydroorotate + Menaquinone 8 → Menaquinol 8 + Orotate  (cytoplasm)
   Rhea 29200, 29199; MetaNetX MNXR97421

15. Dihydroorotase, EC 3.5.2.3
   (S)-Dihydroorotate + H2O → N-Carbamoyl-L-aspartate + H+  (cytoplasm)
   Rhea 24298, 24297; KEGG R01993; MetaNetX MNXR97428

16. Orotate phosphoribosyltransferase, EC 2.4.2.10
   Orotidine 5'-phosphate + Diphosphate → Orotate + 5-Phospho-alpha-D-ribose 1-diphosphate  (cytoplasm)
   Rhea 10383, 10382; KEGG R01870; MetaNetX MNXR102231

17. 3  5  cyclic nucleotide phosphodiesterase, EC 3.1.4.17
   3 5 Cyclic dAMP + H2O → DAMP + H+  (cytoplasm)
   MetaNetX MNXR136084

18. YUMP synthetase
   Alpha-D-Ribose 5-phosphate + Uracil → H2O + Pseudouridine 5 phosphate C9H11N2O9P  (cytoplasm)
   MetaNetX MNXR103310

19. Orotidine-5'-phosphate decarboxylase, EC 4.1.1.23
   H+ + Orotidine 5'-phosphate → CO2 + UMP  (cytoplasm)
   Genes: TP01_1133
   Rhea 11596, 11598; KEGG R00965; MetaNetX MNXR102190